Organism: Rattus norvegicus
Category: Metabolic

Steps:
1. NADH + Dihydroxyacetone phosphate + Hydrogen Ion => NAD + Glycerol 3-phosphate; catalyst: Glycerol-3-phosphate dehydrogenase [NAD(+)], cytoplasmic (Gpd1l)
2. Eicosanoyl-CoA + Glycerol 3-phosphate => Coenzyme A + LPA(20:0/0:0); catalyst: Glycerol-3-phosphate acyltransferase 2, mitochondrial (Gpat2)
3. Transport: LPA(20:0/0:0) [Mitochondrial Outer Membrane] => LPA(20:0/0:0) [Endoplasmic Reticulum Membrane]
4. LPA(20:0/0:0) + Tetradecanoyl-CoA => Coenzyme A + PA(20:0/14:0); catalyst: 1-acylglycerol-3-phosphate O-acyltransferase 1
5. Water + PA(20:0/14:0) => DG(20:0/14:0/0:0) + Phosphate; catalyst: Lipin 2
6. Nonadecanoyl-CoA + DG(20:0/14:0/0:0) => Coenzyme A + TG(20:0/14:0/19:0); catalyst: Diacylglycerol O-acyltransferase (Dgat1)

Linked pathways:
Glycolysis via Dihydroxyacetone phosphate

Proteins:
Glycerol-3-phosphate dehydrogenase [NAD(+)] (Gpd1l, D3ZAP9); Glycerol-3-phosphate acyltransferase 2, mitochondrial (Gpat2, D3ZI76); 1-acylglycerol-3-phosphate O-acyltransferase 1; Lipin 2; Diacylglycerol O-acyltransferase 1 (Dgat1, Q9ERM3)

Metabolites:
Coenzyme A; DG(20:0/14:0/0:0); Dihydroxyacetone phosphate; Eicosanoyl-CoA; Glycerol 3-phosphate; Hydrogen Ion; LPA(20:0/0:0); NAD; NADH; Nonadecanoyl-CoA; PA(20:0/14:0); Phosphate; TG(20:0/14:0/19:0); Tetradecanoyl-CoA; Water

Summary:
A triglyceride (TG, triacylglycerol, TAG, or triacylglyceride) is an ester derived from glycerol and three fatty acids. Triglycerides are the main constituents of body fat in humans and other animals, as well as vegetable fat. They are also present in the blood to enable the bidirectional transference of adipose fat and blood glucose from the liver, and are a major component of human skin oils (Wikipedia). De novo biosynthesis of triglycerides is also known as the phosphatidic acid pathway, and it is mainly associated with the liver and adipose tissue. All membrane-localized enzymes are coloured dark green in the image. First, dihydroxyacetone phosphate (or glycerone phosphate) from glycolysis is used by the cytosolic enzyme glycerol-3-phosphate dehydrogenase [NAD(+)] to synthesize sn-glycerol 3-phosphate. Second, the mitochondrial outer membrane enzyme glycerol-3-phosphate acyltransferase esterifies an acyl-group to the sn-1 position of sn-glycerol 3-phosphate to form 1-acyl-sn-glycerol 3-phosphate (lysophosphatidic acid or LPA). The next three steps are localized to the endoplasmic reticulum membrane. The enzyme 1-acyl-sn-glycerol-3-phosphate acyltransferase converts LPA into phosphatidic acid (1,2-diacyl-sn-glycerol 3-phosphate) by esterifying an acyl-group to the sn-2 position of the glycerol backbone. Next, magnesium-dependent phosphatidate phosphatase catalyzes the conversion of phosphatidic acid into diacylglycerol. Last, the enzyme diacylglycerol O-acyltransferase synthesizes triacylglycerol from diacylglycerol and a fatty acyl-CoA.

Pathway: De Novo Triacylglycerol Biosynthesis TG(20:0/14:0/19:0) (SMP0104552, PW105593)